One subsystem of output_orthofinder_from_HS (PaulineGHG/aucomana), a genome-scale metabolic model of an organism or community that the file does not name: 5 reactions and 7 genes.

1. carbamoyl-phosphate synthase
   2 ATP + hydrogencarbonate + L-glutamine + H2O => L-glutamate + carbamoyl phosphate + 2 ADP + phosphate + 2 H+  (cytosol)
   Genes: (EC042_0034) or (EC042_0035)

2. aspartate carbamoyltransferase
   L-aspartate + carbamoyl phosphate <=> H+ + phosphate + N-carbamoyl-L-aspartate  (cytosol)
   Genes: (EC042_4722) or (EC042_4723)

3. dihydroorotase, homodimeric type
   (S)-dihydroorotate + H2O <=> H+ + N-carbamoyl-L-aspartate  (cytosol)
   Genes: EC042_1129

4. orotate phosphoribosyltransferase
   orotidine 5'-phosphate + diphosphate <=> 5-phospho-α-D-ribose 1-diphosphate + orotate  (cytosol)
   Genes: EC042_3948

5. orotidine 5'-phosphate decarboxylase / HUMPS family
   H+ + orotidine 5'-phosphate => CO2 + UMP  (cytosol)
   Genes: EC042_1406

Subsystem: UMP biosynthesis III